Faecalibacterium_prausnitzii_A2-165_SEED_model (Waschina/gapseqEval): Porphyrin and chlorophyll metabolism
Organism: Faecalibacterium prausnitzii
22 reactions and 10 genes.
The model file names no subsystems; reactions are grouped by the subsystem or pathway that their identifiers have in BiGG, VMH, KEGG or MetaCyc, so a group may be only a fragment of its pathway.

reaction | equation | compartment | EC | gene rule | PMID
pheophorbide-a hydrolase (decarboxylating) | H2O + Pheophorbide a <-> CO2 + Methanol + Pyropheophorbide a | cytosol_0 | 3.1.1.82 | fig|411483.3.peg.2027 | -
ATP:cob(I)yrinic acid-a,c-diamide Cobeta-adenosyltransferase | ATP + H+ + Cob(I)yrinate diamide <-> Triphosphate + Adenosyl cobyrinate diamide | cytosol_0 | 2.5.1.17 | fig|411483.3.peg.877 | -
ATP:cobinamide Cobeta-adenosyltransferase | ATP + H+ + Cobinamide <-> Triphosphate + Adenosyl cobinamide | cytosol_0 | 2.5.1.17 | fig|411483.3.peg.877 | -
adenosylcobyric acid:(R)-1-aminopropan-2-ol ligase (ADP-forming) | ATP + 1-Aminopropan-2-ol + Adenosylcobyric acid <-> ADP + Phosphate + H+ + Adenosyl cobinamide | cytosol_0 | 6.3.1.10 | fig|411483.3.peg.2288 | -
Adenosyl cobinamide kinase | Adenosyl cobinamide + ATP -> ADP + Adenosyl cobinamide phosphate + H+ | cytosol_0 | 2.7.1.156 | unknown gene | -
adenosylcobyric acid:(R)-1-aminopropan-2-yl phosphate ligase | ATP + (R)-1-Aminopropan-2-yl phosphate + Adenosylcobyric acid <-> ADP + Phosphate + H+ + Adenosyl cobinamide phosphate | cytosol_0 | 6.3.1.10 | fig|411483.3.peg.2288 | -
Adenosyl cobinamide phosphate guanyltransferase | GTP + Adenosyl cobinamide phosphate -> H+ + Adenosylcobinamide-GDP + PPi | cytosol_0 | 2.7.7.62 | unknown gene | -
Adenosylcobalamin 5'-phosphate synthase | alpha-Ribazole + Adenosylcobinamide-GDP <-> H+ + GMP + Calomide | cytosol_0 | 2.7.8.26 | fig|411483.3.peg.2291 | -
adenosylcobyric acid synthase (glutamine-hydrolysing) | 4 H2O + 4 ATP + 4 L-Glutamine + Adenosyl cobyrinate diamide <-> 4 ADP + 4 Phosphate + 4 L-Glutamate + 4 H+ + Adenosylcobyric acid | cytosol_0 | 6.3.5.10 | fig|411483.3.peg.2286 | -
L-Glutamate:tRNA(Glu) ligase (AMP-forming) | ATP + L-Glutamate + tRNA-Glu -> PPi + AMP + H+ + L-Glutamyl-tRNA-Glu | cytosol_0 | 6.1.1.17, 6.1.1.24 | fig|411483.3.peg.2020 | -
L-threonine-O-3-phosphate carboxy-lyase | H+ + L-Threonine phosphate -> CO2 + (R)-1-Aminopropan-2-yl phosphate | cytosol_0 | 4.1.1.81 | fig|411483.3.peg.2287 | -
Nicotinate nucleotide dimethylbenzimidazole phospho D ribosyltransferase | Nicotinate ribonucleotide + Dimethylbenzimidazole <-> H+ + Niacin + alpha-Ribazole 5'-phosphate | cytosol_0 | 2.4.2.21 | fig|411483.3.peg.2292 | -
alpha-ribazole 5-phosphate phosphatase | H2O + alpha-Ribazole 5'-phosphate -> Phosphate + alpha-Ribazole | cytosol_0 | 3.1.3.73 | fig|411483.3.peg.384 | -
Fe(II):oxygen oxidoreductase | 2 H2O + 4 fe3 -> 4 H+ + 4 Fe2+ + O2 | cytosol_0 | 1.16.3.1 | unknown gene | -
S-Adenosyl-L-methionine:uroporphyrin-III C-methyltransferase | Fe2+ + Sirohydrochlorin -> 2 H+ + Siroheme | cytosol_0 | 4.99.1.4 | unknown gene | -
protoheme ferro lyase protoporphyrin forming | 2 H+ + Heme -> Protoporphyrin + Fe2+ | cytosol_0 | 4.99.1.1 | unknown gene | -
Protoporphyrinogen-IX:oxygen oxidoreductase | 2 Protoporphyrin + 6 H2O -> 2 ProtoporphyrinogenIX + 3 O2 | cytosol_0 | 1.3.3.4 | unknown gene | -
Coproporphyrinogen:oxygen oxidoreductase(decarboxylating) | 2 CO2 + ProtoporphyrinogenIX + 2 H2O -> CoproporphyrinogenIII + 2 H+ + O2 | cytosol_0 | 1.3.3.3 | unknown gene | -
Uroporphyrinogen-III carboxy-lyase | CoproporphyrinogenIII + 4 CO2 -> 4 H+ + UroporphyrinogenIII | cytosol_0 | 4.1.1.37 | unknown gene | -
S-Adenosyl-L-methionine:uroporphyrin-III C-methyltransferase | 2 S-Adenosyl-L-methionine + UroporphyrinogenIII -> H+ + Precorrin 2 + 2 S-Adenosyl-homocysteine | cytosol_0 | 2.1.1.107 | unknown gene | -
S-Adenosyl-L-methionine:uroporphyrin-III C-methyltransferase | NAD + Precorrin 2 -> Sirohydrochlorin + 2 H+ + NADH | cytosol_0 | 1.3.1.76 | unknown gene | -
sirohydrochlorin cobalt-lyase | Co2+ + Sirohydrochlorin <-> 2 H+ + Cobalt-precorrin 2 | cytosol_0 | 4.99.1.3 | fig|411483.3.peg.2303 | -